Carbon metabolism - Geomonas paludis
KEGG pathway gpl01200
Organism: Geomonas paludis (Prokaryotes > Bacteria > Thermodesulfobacteriota > Geomonas)
Genes are placed on KEGG's reference pathway by orthology. The organism may not use every step.
Class: Pathway map

[Glycolysis (Embden-Meyerhof pathway), glucose => pyruvate (module M00001, complete in this genome)]
1. alpha-D-Glucose => alpha-D-Glucose 6-phosphate. ATP + alpha-D-Glucose <=> ADP + alpha-D-Glucose 6-phosphate (R01786, EC 2.7.1.2). Catalysed by glucokinase: glk (M1B72_11855); glucokinase: M1B72_06335.
2. alpha-D-Glucose 6-phosphate <=> D-Fructose 6-phosphate (R13199, EC 5.3.1.9). Catalysed by glucose-6-phosphate isomerase: M1B72_03565.
3. D-Fructose 6-phosphate => D-Fructose 1,6-bisphosphate. ATP + D-Fructose 6-phosphate <=> ADP + D-Fructose 1,6-bisphosphate (R00756, EC 2.7.1.11). Catalysed by 6-phosphofructokinase 1: pfkA (M1B72_12280); ATP-dependent phosphofructokinase / diphosphate-dependent phosphofructokinase: M1B72_14290, M1B72_15265.
4. D-Fructose 1,6-bisphosphate <=> Glycerone phosphate + D-Glyceraldehyde 3-phosphate (R01068, EC 4.1.2.13). Catalysed by fructose-bisphosphate aldolase, class II: M1B72_17340.
5. Glycerone phosphate <=> D-Glyceraldehyde 3-phosphate. D-Glyceraldehyde 3-phosphate <=> Glycerone phosphate (R01015, EC 5.3.1.1). Catalysed by triosephosphate isomerase (TIM): tpiA (M1B72_09985).
6. D-Glyceraldehyde 3-phosphate <=> 3-Phospho-D-glyceroyl phosphate. D-Glyceraldehyde 3-phosphate + Orthophosphate + NAD+ <=> 3-Phospho-D-glyceroyl phosphate + NADH + H+ (R01061, EC 1.2.1.12). Catalysed by glyceraldehyde 3-phosphate dehydrogenase (phosphorylating): M1B72_01655, gap (M1B72_09995).
7. 3-Phospho-D-glyceroyl phosphate <=> 3-Phospho-D-glycerate. ATP + 3-Phospho-D-glycerate <=> ADP + 3-Phospho-D-glyceroyl phosphate (R01512, EC 2.7.2.3). Catalysed by phosphoglycerate kinase: pgk (M1B72_09990).
8. 3-Phospho-D-glycerate <=> 2-Phospho-D-glycerate. 2-Phospho-D-glycerate <=> 3-Phospho-D-glycerate (R01518, EC 5.4.2.11, 5.4.2.12). Catalysed by 2,3-bisphosphoglycerate-dependent phosphoglycerate mutase: gpmA (M1B72_03035); 2,3-bisphosphoglycerate-independent phosphoglycerate mutase: gpmI (M1B72_01725); 2,3-bisphosphoglycerate-independent phosphoglycerate mutase: M1B72_09315.
9. 2-Phospho-D-glycerate <=> Phosphoenolpyruvate. 2-Phospho-D-glycerate <=> Phosphoenolpyruvate + H2O (R00658, EC 4.2.1.11). Catalysed by enolase 1/2/3: eno (M1B72_17395).
10. Phosphoenolpyruvate => Pyruvate. ATP + Pyruvate <=> ADP + Phosphoenolpyruvate (R00200, EC 2.7.1.40). Catalysed by pyruvate kinase: pyk (M1B72_16260).

[Citrate cycle (TCA cycle, Krebs cycle) (module M00009, complete in this genome)]
1. Acetyl-CoA + Oxaloacetate <=> Citrate. Citrate + CoA <=> Acetyl-CoA + H2O + Oxaloacetate (R00351, EC 2.3.3.1). Catalysed by citrate synthase: M1B72_08150.
2. Citrate => Isocitrate. Citrate <=> cis-Aconitate + H2O (R01325, EC 4.2.1.3). Catalysed by aconitate hydratase 2 / 2-methylisocitrate dehydratase: acnB (M1B72_06190); aconitate hydratase A / 2-methylisocitrate dehydratase: acnA (M1B72_10865). Then: Isocitrate <=> cis-Aconitate + H2O (R01900, EC 4.2.1.3). Catalysed by aconitate hydratase 2 / 2-methylisocitrate dehydratase: acnB; aconitate hydratase A / 2-methylisocitrate dehydratase: acnA. Alternatively: Citrate <=> Isocitrate (R01324, EC 4.2.1.3). Catalysed by aconitate hydratase 2 / 2-methylisocitrate dehydratase: acnB; aconitate hydratase A / 2-methylisocitrate dehydratase: acnA.
3. Isocitrate => 2-Oxoglutarate. Isocitrate + NADP+ <=> Oxalosuccinate + NADPH + H+ (R01899, EC 1.1.1.42). Catalysed by isocitrate dehydrogenase: M1B72_14680. Then: Oxalosuccinate <=> 2-Oxoglutarate + CO2 (R00268, EC 1.1.1.42). Catalysed by isocitrate dehydrogenase: M1B72_14680. Alternatively: Isocitrate + NADP+ <=> 2-Oxoglutarate + CO2 + NADPH + H+ (R00267, EC 1.1.1.42). Catalysed by isocitrate dehydrogenase: M1B72_14680.
4. 2-Oxoglutarate + Enzyme N6-(lipoyl)lysine => [Dihydrolipoyllysine-residue succinyltransferase] S-succinyldihydrolipoyllysine. 2-Oxoglutarate + Thiamin diphosphate <=> 3-Carboxy-1-hydroxypropyl-ThPP + CO2 (R00621, EC 1.2.4.2). Catalysed by 2-oxoglutarate dehydrogenase E1 component: M1B72_18150. Then: 3-Carboxy-1-hydroxypropyl-ThPP + Enzyme N6-(lipoyl)lysine <=> [Dihydrolipoyllysine-residue succinyltransferase] S-succinyldihydrolipoyllysine + Thiamin diphosphate (R03316, EC 1.2.4.2). Catalysed by 2-oxoglutarate dehydrogenase E1 component: M1B72_18150. Alternatively: 2-Oxoglutarate + Enzyme N6-(lipoyl)lysine <=> [Dihydrolipoyllysine-residue succinyltransferase] S-succinyldihydrolipoyllysine + CO2 (R01700, EC 1.2.4.2). Catalysed by 2-oxoglutarate dehydrogenase E1 component: M1B72_18150.
5. [Dihydrolipoyllysine-residue succinyltransferase] S-succinyldihydrolipoyllysine => Succinyl-CoA + Enzyme N6-(dihydrolipoyl)lysine. Succinyl-CoA + Enzyme N6-(dihydrolipoyl)lysine <=> CoA + [Dihydrolipoyllysine-residue succinyltransferase] S-succinyldihydrolipoyllysine (R02570, EC 2.3.1.61). Catalysed by 2-oxoglutarate dehydrogenase E2 component (dihydrolipoamide succinyltransferase): odhB (M1B72_18145).
6. Enzyme N6-(dihydrolipoyl)lysine => Enzyme N6-(lipoyl)lysine. Enzyme N6-(dihydrolipoyl)lysine + NAD+ <=> Enzyme N6-(lipoyl)lysine + NADH + H+ (R07618, EC 1.8.1.4). Catalysed by dihydrolipoyl dehydrogenase: lpdA (M1B72_18140).
* Alternative to steps 4-5: 2-Oxoglutarate <=> Succinyl-CoA. 2 Reduced ferredoxin + Succinyl-CoA + CO2 + 2 H+ <=> 2 Oxidized ferredoxin + 2-Oxoglutarate + CoA (R01197, EC 1.2.7.11, 1.2.7.3). Catalysed by 2-oxoglutarate/2-oxoacid ferredoxin oxidoreductase subunit alpha: M1B72_14665, M1B72_15550; 2-oxoglutarate/2-oxoacid ferredoxin oxidoreductase subunit beta: M1B72_14660, M1B72_15545; 2-oxoglutarate ferredoxin oxidoreductase subunit delta: M1B72_14670, M1B72_15555; 2-oxoglutarate ferredoxin oxidoreductase subunit gamma: M1B72_14655, M1B72_15540.
7. Succinyl-CoA <=> Succinate. ATP + Succinate + CoA <=> ADP + Orthophosphate + Succinyl-CoA (R00405, EC 6.2.1.5). Catalysed by succinyl-CoA synthetase alpha subunit: sucD (M1B72_16335), sucD (M1B72_20655); succinyl-CoA synthetase beta subunit: sucC (M1B72_16340), sucC (M1B72_20650).
8. Succinate <=> Fumarate. Quinone + Succinate <=> Hydroquinone + Fumarate (R02164, EC 1.3.5.1). Catalysed by succinate dehydrogenase flavoprotein subunit: M1B72_16870; succinate dehydrogenase iron-sulfur subunit: M1B72_16865; succinate dehydrogenase cytochrome b subunit: M1B72_16875.
9. Fumarate <=> (S)-Malate. (S)-Malate <=> Fumarate + H2O (R01082, EC 4.2.1.2). Catalysed by fumarate hydratase, class I: M1B72_04155.
10. (S)-Malate <=> Oxaloacetate. (S)-Malate + NAD+ <=> Oxaloacetate + NADH + H+ (R00342, EC 1.1.1.37). Catalysed by malate dehydrogenase: mdh (M1B72_14675).

[Pentose phosphate pathway, non-oxidative phase, fructose-6P => ribose-5P (module M00007, complete in this genome)]
1. D-Fructose 6-phosphate + D-Glyceraldehyde 3-phosphate <=> D-Erythrose 4-phosphate + D-Xylulose 5-phosphate (R01067, EC 2.2.1.1). Catalysed by transketolase: tkt (M1B72_06600), M1B72_20550, M1B72_20555.
2. D-Erythrose 4-phosphate + D-Fructose 6-phosphate <=> Sedoheptulose 7-phosphate + D-Glyceraldehyde 3-phosphate. Sedoheptulose 7-phosphate + D-Glyceraldehyde 3-phosphate <=> D-Erythrose 4-phosphate + D-Fructose 6-phosphate (R08575, EC 2.2.1.2). Catalysed by transaldolase: M1B72_06605, fsa (M1B72_18635).
3. Sedoheptulose 7-phosphate + D-Glyceraldehyde 3-phosphate <=> D-Ribose 5-phosphate + D-Xylulose 5-phosphate (R01641, EC 2.2.1.1). Catalysed by transketolase: tkt, M1B72_20550, M1B72_20555.
4. D-Xylulose 5-phosphate <=> D-Ribulose 5-phosphate. D-Ribulose 5-phosphate <=> D-Xylulose 5-phosphate (R01529, EC 5.1.3.1). Catalysed by ribulose-phosphate 3-epimerase: rpe (M1B72_02915).
5. D-Ribulose 5-phosphate <=> D-Ribose 5-phosphate. D-Ribose 5-phosphate <=> D-Ribulose 5-phosphate (R01056, EC 5.3.1.6). Catalysed by ribose 5-phosphate isomerase B: rpiB (M1B72_15630).

[Glycine cleavage system (module M00621, complete in this genome)]
1. Glycine + Lipoylprotein <=> [Protein]-S8-aminomethyldihydrolipoyllysine + CO2 (R03425, EC 1.4.4.2). Catalysed by glycine cleavage system P protein (glycine dehydrogenase) subunit 1: gcvPA (M1B72_19765); glycine cleavage system P protein (glycine dehydrogenase) subunit 2: gcvPB (M1B72_19760).
2. [Protein]-S8-aminomethyldihydrolipoyllysine + Tetrahydrofolate <=> Dihydrolipoylprotein + 5,10-Methylenetetrahydrofolate + Ammonia (R04125, EC 2.1.2.10). Catalysed by glycine cleavage system T protein (aminomethyltransferase): gcvT (M1B72_19775).
3. Dihydrolipoylprotein => Lipoylprotein. Dihydrolipoylprotein + NAD+ <=> Lipoylprotein + NADH + H+ (R03815, EC 1.8.1.4). Catalysed by dihydrolipoyl dehydrogenase: lpdA.
4. From the substrate of step 2: Glycine + Tetrahydrofolate => Ammonia + 5,10-Methylenetetrahydrofolate. Glycine + Tetrahydrofolate + NAD+ <=> 5,10-Methylenetetrahydrofolate + Ammonia + CO2 + NADH + H+ (R01221, EC 1.4.1.27). Catalysed by glycine cleavage system P protein (glycine dehydrogenase) subunit 1: gcvPA; glycine cleavage system P protein (glycine dehydrogenase) subunit 2: gcvPB; dihydrolipoyl dehydrogenase: lpdA; glycine cleavage system T protein (aminomethyltransferase): gcvT; glycine cleavage system H protein: gcvH (M1B72_07705), gcvH (M1B72_19770).

[Pyruvate oxidation, pyruvate => acetyl-CoA (module M00307, complete in this genome)]
1. Pyruvate + Thiamin diphosphate => 2-(alpha-Hydroxyethyl)thiamine diphosphate. Pyruvate + Thiamin diphosphate <=> 2-(alpha-Hydroxyethyl)thiamine diphosphate + CO2 (R00014, EC 1.2.4.1). Catalysed by pyruvate dehydrogenase E1 component subunit alpha: pdhA (M1B72_10395), pdhA (M1B72_19445); pyruvate dehydrogenase E1 component subunit beta: M1B72_10415, M1B72_19440.
2. 2-(alpha-Hydroxyethyl)thiamine diphosphate + Enzyme N6-(lipoyl)lysine <=> [Dihydrolipoyllysine-residue acetyltransferase] S-acetyldihydrolipoyllysine + Thiamin diphosphate (R03270, EC 1.2.4.1). Catalysed by pyruvate dehydrogenase E1 component subunit alpha: pdhA; pyruvate dehydrogenase E1 component subunit beta: M1B72_10415, M1B72_19440.
3. [Dihydrolipoyllysine-residue acetyltransferase] S-acetyldihydrolipoyllysine => Acetyl-CoA + Enzyme N6-(dihydrolipoyl)lysine. Acetyl-CoA + Enzyme N6-(dihydrolipoyl)lysine <=> CoA + [Dihydrolipoyllysine-residue acetyltransferase] S-acetyldihydrolipoyllysine (R02569, EC 2.3.1.12). Catalysed by pyruvate dehydrogenase E2 component (dihydrolipoyllysine-residue acetyltransferase): M1B72_10420, M1B72_19435.
* Alternative to steps 1-3: Pyruvate => Acetyl-CoA. Pyruvate + CoA + NAD+ <=> Acetyl-CoA + CO2 + NADH + H+ (R00209, EC 1.2.1.104). Catalysed by pyruvate dehydrogenase E1 component subunit alpha: pdhA; pyruvate dehydrogenase E1 component subunit beta: M1B72_10415, M1B72_19440; dihydrolipoyl dehydrogenase: lpdA; pyruvate dehydrogenase E2 component (dihydrolipoyllysine-residue acetyltransferase): M1B72_10420, M1B72_19435. Alternatively: 2 Reduced ferredoxin + Acetyl-CoA + CO2 + 2 H+ <=> 2 Oxidized ferredoxin + Pyruvate + CoA (R01196, EC 1.2.7.1, 1.2.7.11). Catalysed by pyruvate ferredoxin oxidoreductase alpha subunit: M1B72_17805; pyruvate ferredoxin oxidoreductase beta subunit: M1B72_17800; 2-oxoglutarate/2-oxoacid ferredoxin oxidoreductase subunit alpha: M1B72_14665, M1B72_15550; 2-oxoglutarate/2-oxoacid ferredoxin oxidoreductase subunit beta: M1B72_14660, M1B72_15545; pyruvate-ferredoxin/flavodoxin oxidoreductase: nifJ (M1B72_00320), nifJ (M1B72_16325), nifJ (M1B72_21315). Alternatively: Pyruvate + CoA + Oxidized flavodoxin <=> Acetyl-CoA + CO2 + Reduced flavodoxin (R10866, EC 1.2.8.1). Catalysed by pyruvate-ferredoxin/flavodoxin oxidoreductase: nifJ.
4. Enzyme N6-(dihydrolipoyl)lysine => Enzyme N6-(lipoyl)lysine. Reaction R07618 (lpdA), as in step 6 of module M00009.

[Cysteine biosynthesis, serine => cysteine (module M00021, complete in this genome)]
1. L-Serine => O-Acetyl-L-serine. L-Serine + Acetyl-CoA <=> O-Acetyl-L-serine + CoA (R00586, EC 2.3.1.30). Catalysed by serine O-acetyltransferase: cysE (M1B72_08115).
2. O-Acetyl-L-serine + Hydrogen sulfide => L-Cysteine. O-Acetyl-L-serine + Hydrogen sulfide <=> L-Cysteine + Acetate (R00897, EC 2.5.1.47). Catalysed by cysteine synthase: cysK (M1B72_11960).

[Phosphate acetyltransferase-acetate kinase pathway, acetyl-CoA => acetate (module M00579, complete in this genome)]
1. Acetyl-CoA <=> Acetyl phosphate. Acetyl-CoA + Orthophosphate <=> CoA + Acetyl phosphate (R00230, EC 2.3.1.8). Catalysed by phosphate acetyltransferase: pta (M1B72_10305).
2. Acetyl phosphate <=> Acetate. ATP + Acetate <=> ADP + Acetyl phosphate (R00315, EC 2.7.2.1). Catalysed by acetate kinase: M1B72_10300, M1B72_20100.

[CAM (Crassulacean acid metabolism), light (module M00169, complete in this genome)]
1. (S)-Malate <=> Pyruvate + CO2. (S)-Malate + NADP+ <=> Pyruvate + CO2 + NADPH + H+ (R00216, EC 1.1.1.40). Catalysed by malate dehydrogenase (oxaloacetate-decarboxylating)(NADP+): M1B72_06325, M1B72_09375, M1B72_16345.
2. Pyruvate => Phosphoenolpyruvate. ATP + Pyruvate + Orthophosphate <=> AMP + Phosphoenolpyruvate + Diphosphate (R00206, EC 2.7.9.1). Catalysed by pyruvate, orthophosphate dikinase: ppdK (M1B72_18470).

[Reductive citrate cycle (Arnon-Buchanan cycle) (module M00173, partly present)]
1. Acetyl-CoA <=> Pyruvate. Reaction R01196 (M1B72_17805, M1B72_17800, M1B72_14665, M1B72_15550, M1B72_14660, M1B72_15545, nifJ), as in the alternative to steps 1-3 of module M00307. Alternatively: Reaction R10866 (nifJ), as in the alternative to steps 1-3 of module M00307.
2. Pyruvate => Phosphoenolpyruvate. Reaction R00206 (ppdK), as in step 2 of module M00169.
3. Phosphoenolpyruvate => Oxaloacetate. Orthophosphate + Oxaloacetate <=> H2O + Phosphoenolpyruvate + CO2 (R00345, EC 4.1.1.31). Catalysed by phosphoenolpyruvate carboxylase: M1B72_20905.
* Alternative to steps 2-3: Pyruvate => Oxaloacetate. ATP + Pyruvate + HCO3- <=> ADP + Orthophosphate + Oxaloacetate (R00344, EC 6.4.1.1). Catalysed by pyruvate carboxylase: M1B72_20585.
4. Oxaloacetate <=> (S)-Malate. Reaction R00342 (mdh), as in step 10 of module M00009.
5. (S)-Malate <=> Fumarate. Reaction R01082 (M1B72_04155), as in step 9 of module M00009.
6. Fumarate <=> Succinate. Reaction R02164 (M1B72_16870, M1B72_16865, M1B72_16875), as in step 8 of module M00009.
7. Succinate <=> Succinyl-CoA. Reaction R00405 (sucD, sucC), as in step 7 of module M00009.
8. Succinyl-CoA <=> 2-Oxoglutarate. Reaction R01197 (M1B72_14665, M1B72_15550, M1B72_14660, M1B72_15545, M1B72_14670, M1B72_15555, M1B72_14655, M1B72_15540), as in the alternative to steps 4-5 of module M00009.
9. 2-Oxoglutarate <=> Isocitrate. Reaction R00267 (M1B72_14680), as in step 3 of module M00009.
10. Isocitrate => cis-Aconitate. Reaction R01900 (acnB, acnA), as in step 2 of module M00009.
11. cis-Aconitate => Citrate. Reaction R01325 (acnB, acnA), as in step 2 of module M00009.
12. Citrate => (3S)-Citryl-CoA. Reaction R01322. No gene is listed for this step.
13. (3S)-Citryl-CoA => Oxaloacetate + Acetyl-CoA. Reaction R00354. No gene is listed for this step.

[Reductive pentose phosphate cycle (Calvin cycle) (module M00165, partly present)]
1. CO2 + D-Ribulose 1,5-bisphosphate => 3-Phospho-D-glycerate. Reaction R00024. No gene is listed for this step.
2. 3-Phospho-D-glycerate <=> 3-Phospho-D-glyceroyl phosphate. Reaction R01512 (pgk), as in step 7 of module M00001.
3. 3-Phospho-D-glyceroyl phosphate <=> D-Glyceraldehyde 3-phosphate. Reaction R01061 (M1B72_01655, gap), as in step 6 of module M00001.
4. D-Glyceraldehyde 3-phosphate <=> Glycerone phosphate. Reaction R01015 (tpiA), as in step 5 of module M00001.
5. D-Glyceraldehyde 3-phosphate + Glycerone phosphate <=> D-Fructose 1,6-bisphosphate. Reaction R01068 (M1B72_17340), as in step 4 of module M00001.
6. D-Fructose 1,6-bisphosphate => D-Fructose 6-phosphate. D-Fructose 1,6-bisphosphate + H2O <=> D-Fructose 6-phosphate + Orthophosphate (R00762, EC 3.1.3.11). Catalysed by fructose-1,6-bisphosphatase I: M1B72_09620.
7. D-Fructose 6-phosphate + D-Glyceraldehyde 3-phosphate <=> D-Erythrose 4-phosphate + D-Xylulose 5-phosphate. Reaction R01067 (tkt, M1B72_20550, M1B72_20555), as in step 1 of module M00007.
8. D-Erythrose 4-phosphate + Glycerone phosphate => Sedoheptulose 1,7-bisphosphate. Sedoheptulose 1,7-bisphosphate <=> Glycerone phosphate + D-Erythrose 4-phosphate (R01829, EC 4.1.2.13). Catalysed by fructose-bisphosphate aldolase, class II: M1B72_17340.
9. From the product of step 7: D-Erythrose 4-phosphate + D-Fructose 6-phosphate <=> Sedoheptulose 7-phosphate + D-Glyceraldehyde 3-phosphate. Reaction R08575 (M1B72_06605, fsa), as in step 2 of module M00007.
10. From the product of step 8: Sedoheptulose 1,7-bisphosphate => Sedoheptulose 7-phosphate. Reaction R01845. No gene is listed for this step.
11. Sedoheptulose 7-phosphate + D-Glyceraldehyde 3-phosphate <=> D-Ribose 5-phosphate + D-Xylulose 5-phosphate. Reaction R01641 (tkt, M1B72_20550, M1B72_20555), as in step 3 of module M00007.
12. D-Ribose 5-phosphate <=> D-Ribulose 5-phosphate. Reaction R01056 (rpiB), as in step 5 of module M00007.
13. From the product of step 11: D-Xylulose 5-phosphate <=> D-Ribulose 5-phosphate. Reaction R01529 (rpe), as in step 4 of module M00007.
14. D-Ribulose 5-phosphate => D-Ribulose 1,5-bisphosphate. Reaction R01523. No gene is listed for this step.

[Formaldehyde assimilation, serine pathway (module M00346, partly present)]
1. Glycine => L-Serine. 5,10-Methylenetetrahydrofolate + Glycine + H2O <=> Tetrahydrofolate + L-Serine (R00945, EC 2.1.2.1). Catalysed by glycine hydroxymethyltransferase: M1B72_15625.
2. L-Serine => Hydroxypyruvate. Reaction R00588. No gene is listed for this step.
3. Hydroxypyruvate => D-Glycerate. D-Glycerate + NAD+ <=> Hydroxypyruvate + NADH + H+ (R01388, EC 1.1.1.29). Catalysed by glycerate dehydrogenase: M1B72_08135, M1B72_20345.
4. D-Glycerate => 2-Phospho-D-glycerate. D-Glycerate + ATP <=> 2-Phospho-D-glycerate + ADP (R08572, EC 2.7.1.165). Catalysed by glycerate 2-kinase: M1B72_02525.
5. 2-Phospho-D-glycerate <=> Phosphoenolpyruvate. Reaction R00658 (eno), as in step 9 of module M00001.
6. Phosphoenolpyruvate => Oxaloacetate. Reaction R00345 (M1B72_20905), as in step 3 of module M00173.
7. Oxaloacetate <=> (S)-Malate. Reaction R00342 (mdh), as in step 10 of module M00009.
8. (S)-Malate => L-Malyl-CoA. Reaction R01256. No gene is listed for this step.
9. L-Malyl-CoA <=> Glyoxylate. Reaction R00473. No gene is listed for this step.
10. Glyoxylate => Glycine. Reaction R00588. No gene is listed for this step.

[Reductive acetyl-CoA pathway (Wood-Ljungdahl pathway) (module M00377, partly present)]
1. CO2 <=> CO. CO + H2O + 2 Oxidized ferredoxin <=> CO2 + 2 Reduced ferredoxin + 2 H+ (R07157, EC 1.2.7.4). Catalysed by anaerobic carbon-monoxide dehydrogenase iron sulfur subunit: M1B72_11695, M1B72_20995; anaerobic carbon-monoxide dehydrogenase catalytic subunit: cooS (M1B72_20990).
2. From the substrate of step 1: CO2 => Formate. Formate + NADP+ <=> CO2 + NADPH + H+ (R00134, EC 1.17.1.10). Catalysed by formate dehydrogenase (NADP+) alpha subunit: M1B72_18390; formate dehydrogenase (NADP+) beta subunit: M1B72_18395.
3. Formate + Tetrahydrofolate => 10-Formyltetrahydrofolate. Reaction R00943. No gene is listed for this step.
4. 10-Formyltetrahydrofolate => 5,10-Methenyltetrahydrofolate. 5,10-Methenyltetrahydrofolate + H2O <=> 10-Formyltetrahydrofolate + H+ (R01655, EC 3.5.4.9). Catalysed by methylenetetrahydrofolate dehydrogenase (NADP+) / methenyltetrahydrofolate cyclohydrolase: folD (M1B72_07385), M1B72_14770.
5. 5,10-Methenyltetrahydrofolate => 5,10-Methylenetetrahydrofolate. 5,10-Methylenetetrahydrofolate + NADP+ <=> 5,10-Methenyltetrahydrofolate + NADPH (R01220, EC 1.5.1.5). Catalysed by methylenetetrahydrofolate dehydrogenase (NADP+) / methenyltetrahydrofolate cyclohydrolase: folD, M1B72_14770.
6. 5,10-Methylenetetrahydrofolate => 5-Methyltetrahydrofolate. 5-Methyltetrahydrofolate + NAD+ <=> 5,10-Methylenetetrahydrofolate + NADH + H+ (R07168, EC 1.5.1.54). Catalysed by methylenetetrahydrofolate reductase (NADH): M1B72_16715.
7. CO + 5-Methyltetrahydrofolate => Tetrahydrofolate + Acetyl-CoA. Reaction R02289 then R08433 or R10243. No gene is listed for this step.

[Propanoyl-CoA metabolism, propanoyl-CoA => succinyl-CoA (module M00741, partly present)]
1. Propanoyl-CoA => (S)-Methylmalonyl-CoA. Reaction R01859. No gene is listed for this step.
2. (S)-Methylmalonyl-CoA => (R)-Methylmalonyl-CoA. (R)-Methylmalonyl-CoA <=> (S)-Methylmalonyl-CoA (R02765, EC 5.1.99.1). Catalysed by methylmalonyl-CoA/ethylmalonyl-CoA epimerase: mce (M1B72_18915).
3. (R)-Methylmalonyl-CoA <=> Succinyl-CoA (R00833, EC 5.4.99.2). Catalysed by methylmalonyl-CoA mutase, N-terminal domain: M1B72_18910; methylmalonyl-CoA mutase, C-terminal domain: M1B72_13635.

[Further reactions]
* Acetyl-CoA => Malonyl-CoA. ATP + Acetyl-CoA + HCO3- <=> ADP + Orthophosphate + Malonyl-CoA (R00742, EC 6.4.1.2). Catalysed by acetyl-CoA carboxylase, biotin carboxylase subunit: accC (M1B72_07700); acetyl-CoA carboxylase carboxyl transferase subunit alpha: M1B72_15585; acetyl-CoA carboxylase carboxyl transferase subunit beta: accD (M1B72_16960); acetyl-CoA carboxylase biotin carboxyl carrier protein: accB (M1B72_07695).
* Crotonoyl-CoA <=> (S)-3-Hydroxybutanoyl-CoA. (S)-3-Hydroxybutanoyl-CoA <=> Crotonoyl-CoA + H2O (R03026, EC 4.2.1.150). Catalysed by short-chain-enoyl-CoA hydratase: M1B72_05575, M1B72_06805.
* (S)-3-Hydroxybutanoyl-CoA <=> Acetoacetyl-CoA. (S)-3-Hydroxybutanoyl-CoA + NAD+ <=> Acetoacetyl-CoA + NADH + H+ (R01975, EC 1.1.1.35). Catalysed by 3-hydroxyacyl-CoA dehydrogenase: M1B72_11140.
* Acetoacetyl-CoA <=> Acetyl-CoA. 2 Acetyl-CoA <=> CoA + Acetoacetyl-CoA (R00238, EC 2.3.1.9). Catalysed by acetyl-CoA C-acetyltransferase: M1B72_06795, M1B72_14310.
* (2S)-Ethylmalonyl-CoA <=> (2R)-Ethylmalonyl-CoA (R09979, EC 5.1.99.1). Catalysed by methylmalonyl-CoA/ethylmalonyl-CoA epimerase: mce.
* Coenzyme M 7-mercaptoheptanoylthreonine-phosphate heterodisulfide => Coenzyme B + Coenzyme M. Coenzyme B + Coenzyme M + 2 Oxidized ferredoxin <=> Coenzyme M 7-mercaptoheptanoylthreonine-phosphate heterodisulfide + 2 Reduced ferredoxin + 2 H+ (R11931, EC 1.8.7.3). Catalysed by heterodisulfide reductase subunit A2: M1B72_00005; heterodisulfide reductase subunit B2: M1B72_22220; heterodisulfide reductase subunit C2: M1B72_22215.
* Coenzyme M 7-mercaptoheptanoylthreonine-phosphate heterodisulfide => Coenzyme B + Coenzyme M. Coenzyme B + Coenzyme M + 2 Coenzyme F420 + 2 Reduced ferredoxin + 2 H+ <=> Coenzyme M 7-mercaptoheptanoylthreonine-phosphate heterodisulfide + 2 Reduced coenzyme F420 + 2 Oxidized ferredoxin (R11928, EC 1.8.98.4). Catalysed by heterodisulfide reductase subunit A2: M1B72_00005; heterodisulfide reductase subunit B2: M1B72_22220; heterodisulfide reductase subunit C2: M1B72_22215.
* Coenzyme M 7-mercaptoheptanoylthreonine-phosphate heterodisulfide => Coenzyme B + Coenzyme M. Coenzyme B + Coenzyme M + 2 Reduced ferredoxin + 2 H+ <=> Coenzyme M 7-mercaptoheptanoylthreonine-phosphate heterodisulfide + 2 Oxidized ferredoxin + 2 Hydrogen (R11943, EC 1.8.98.5). Catalysed by heterodisulfide reductase subunit A2: M1B72_00005; heterodisulfide reductase subunit B2: M1B72_22220; heterodisulfide reductase subunit C2: M1B72_22215; F420-non-reducing hydrogenase large subunit: M1B72_04115; F420-non-reducing hydrogenase iron-sulfur subunit: M1B72_00015; F420-non-reducing hydrogenase small subunit: M1B72_04120.
* Coenzyme M 7-mercaptoheptanoylthreonine-phosphate heterodisulfide => Coenzyme B + Coenzyme M. Coenzyme B + Coenzyme M + 2 Reduced ferredoxin + 2 CO2 + 2 H+ <=> Coenzyme M 7-mercaptoheptanoylthreonine-phosphate heterodisulfide + 2 Oxidized ferredoxin + 2 Formate (R11944, EC 1.8.98.6). Catalysed by formate dehydrogenase (coenzyme F420) beta subunit: M1B72_00020; heterodisulfide reductase subunit A2: M1B72_00005; heterodisulfide reductase subunit B2: M1B72_22220; heterodisulfide reductase subunit C2: M1B72_22215; F420-non-reducing hydrogenase iron-sulfur subunit: M1B72_00015.
* Acetate => Acetyl-CoA. ATP + Acetate + CoA <=> AMP + Diphosphate + Acetyl-CoA (R00235, EC 6.2.1.1). Catalysed by acetyl-CoA synthetase: M1B72_05085.
* Propanoyl-CoA => Propenoyl-CoA. Electron-transferring flavoprotein + Propanoyl-CoA <=> Reduced electron-transferring flavoprotein + Propenoyl-CoA (R04432, EC 1.3.8.1). Catalysed by butyryl-CoA dehydrogenase: M1B72_06810, M1B72_06830.
* Oxaloacetate => Phosphoenolpyruvate. ATP + Oxaloacetate <=> ADP + Phosphoenolpyruvate + CO2 (R00341, EC 4.1.1.49). Catalysed by phosphoenolpyruvate carboxykinase (ATP): pckA (M1B72_18010).
* 3-Phospho-D-glycerate => 3-Phosphonooxypyruvate. 3-Phospho-D-glycerate + NAD+ <=> 3-Phosphonooxypyruvate + NADH + H+ (R01513, EC 1.1.1.95). Catalysed by D-3-phosphoglycerate dehydrogenase / 2-oxoglutarate reductase: serA (M1B72_12075).
* D-Ribose 5-phosphate <=> 5-Phospho-alpha-D-ribose 1-diphosphate. ATP + D-Ribose 5-phosphate <=> AMP + 5-Phospho-alpha-D-ribose 1-diphosphate (R01049, EC 2.7.6.1). Catalysed by ribose-phosphate pyrophosphokinase: M1B72_14065.
* (Z)-But-2-ene-1,2,3-tricarboxylate <=> (2S,3R)-3-Hydroxybutane-1,2,3-tricarboxylate. (2S,3R)-3-Hydroxybutane-1,2,3-tricarboxylate <=> (Z)-But-2-ene-1,2,3-tricarboxylate + H2O (R04425, EC 4.2.1.99). Catalysed by aconitate hydratase 2 / 2-methylisocitrate dehydratase: acnB; aconitate hydratase A / 2-methylisocitrate dehydratase: acnA.
* D-Glyceraldehyde => D-Glycerate. D-Glyceraldehyde + H2O + Oxidized ferredoxin <=> D-Glycerate + H+ + Reduced ferredoxin (R08571, EC 1.2.7.5). Catalysed by aldehyde:ferredoxin oxidoreductase: M1B72_06470, M1B72_11690, M1B72_11750, M1B72_16915, M1B72_19735, M1B72_20330.
* Butanoyl-CoA => Crotonoyl-CoA. Butanoyl-CoA + FAD <=> FADH2 + Crotonoyl-CoA (R01175, EC 1.3.8.1). Catalysed by butyryl-CoA dehydrogenase: M1B72_06810, M1B72_06830.
* (S)-3-Hydroxybutanoyl-CoA <=> Acetoacetyl-CoA. (S)-3-Hydroxybutanoyl-CoA + NADP+ <=> Acetoacetyl-CoA + NADPH + H+ (R01976, EC 1.1.1.157). Catalysed by 3-hydroxybutyryl-CoA dehydrogenase: M1B72_06800.
* D-Glyceraldehyde 3-phosphate => 3-Phospho-D-glycerate. D-Glyceraldehyde 3-phosphate + NADP+ + H2O <=> 3-Phospho-D-glycerate + NADPH + H+ (R01058, EC 1.2.1.9). Catalysed by glyceraldehyde-3-phosphate dehydrogenase (NADP+): M1B72_08425.
* 2-Oxoglutarate => Succinyl-CoA. 2-Oxoglutarate + CoA + NAD+ <=> Succinyl-CoA + CO2 + NADH + H+ (R08549, EC 1.2.1.105). Catalysed by 2-oxoglutarate dehydrogenase E1 component: M1B72_18150; dihydrolipoyl dehydrogenase: lpdA; 2-oxoglutarate dehydrogenase E2 component (dihydrolipoamide succinyltransferase): odhB.
* alpha-D-Glucose 6-phosphate <=> beta-D-Fructose 6-phosphate (R02740, EC 5.3.1.9). Catalysed by glucose-6-phosphate isomerase: M1B72_03565.
* L-Serine => Ammonia + Pyruvate. L-Serine <=> Pyruvate + Ammonia (R00220, EC 4.3.1.19). Catalysed by threonine dehydratase: ilvA (M1B72_02160).
* Formate => CO2. Formate + NAD+ <=> H+ + CO2 + NADH (R00519, EC 1.17.1.9). Catalysed by formate dehydrogenase major subunit: fdnG (M1B72_10345), fdnG (M1B72_10825); formate dehydrogenase iron-sulfur subunit: M1B72_10350, M1B72_10830.
* Formate => CO2. Formate + Coenzyme F420 <=> CO2 + Reduced coenzyme F420 (R10797, EC 1.17.98.3). Catalysed by formate dehydrogenase (coenzyme F420) beta subunit: M1B72_00020.

[Modules complete in this genome]
* Cysteine biosynthesis, serine => cysteine (M00021)
* Citrate cycle, first carbon oxidation, oxaloacetate => 2-oxoglutarate (M00010)
* Citrate cycle, second carbon oxidation, 2-oxoglutarate => oxaloacetate (M00011)
* Glycolysis, core module involving three-carbon compounds (M00002)
* PRPP biosynthesis, ribose-5P => PRPP (M00005)
* Glycolysis (Embden-Meyerhof pathway), glucose => pyruvate (M00001)
* Pentose phosphate pathway, non-oxidative phase, fructose-6P => ribose-5P (M00007)
* Citrate cycle (TCA cycle, Krebs cycle) (M00009)
* Glycine cleavage system (M00621)
* Phosphate acetyltransferase-acetate kinase pathway, acetyl-CoA => acetate (M00579)
* CAM (Crassulacean acid metabolism), dark (M00168)
* Pyruvate oxidation, pyruvate => acetyl-CoA (M00307)
* CAM (Crassulacean acid metabolism), light (M00169)
